# 2-Acyl-sn-glycero-3-phosphoethanolamine (N-C14:0) metabolism (SMP0680055)

Organism: Prevotella intermedia
Category: Metabolite Pathway / Metabolic
Propagated by homology from SMP0653515

## Description
The metabolism of 1-Acyl-sn-glycero-3-phosphoethanolamine compounds represents a tightly coordinated sequence of biosynthetic and degradative processes that connect lipid metabolism with central carbon pathways such as glycolysis. The pathway typically begins with the formation of glycerol 3-phosphate, generated through the NADPH-dependent reduction of dihydroxyacetone phosphate (DHAP) by glycerol-3-phosphate dehydrogenase, linking the lipid pathway to glycolytic intermediates. This glycerol 3-phosphate then serves as a foundational scaffold for phospholipid biosynthesis. In the first acylation step, glycerol-3-phosphate acyltransferase transfers an acyl group from a corresponding acyl-CoA (such as lauroyl-, myristoyl-, or palmitoyl-CoA) to the sn-1 position, producing a lysophosphatidic acid (LysoPA) species. A second acyl chain, typically unsaturated, is added at the sn-2 position by 1-acylglycerol-3-phosphate O-acyltransferase, forming a fully acylated phosphatidic acid (PA). This PA is then activated by CDP-diglyceride synthetase using cytidine triphosphate (CTP) to yield CDP-diacylglycerol (CDP-DG), a key intermediate in the biosynthesis of phospholipids. Through the action of phosphatidylserine synthase, L-serine is incorporated to form phosphatidylserine (PS), which is subsequently decarboxylated by phosphatidylserine decarboxylase to produce phosphatidylethanolamine (PE). This PE can then undergo N-acylation of its ethanolamine headgroup, catalyzed by phospholipase A1, which transfers an additional acyl group (often saturated) from an acyl-CoA to form 1-Acyl-sn-glycero-3-phosphoethanolamine (N-acyl-PE). At this point, the N-acyl-PE molecule may function as a membrane-associated signaling or structural lipid. However, it can also be routed back into central metabolism. Glycerophosphoryl diester phosphodiesterase hydrolyzes the compound to yield 1-acyl-sn-glycerol 3-phosphate, ethanolamine, and a proton. The liberated ethanolamine is further catabolized by ethanolamine ammonia-lyase, which converts it into acetaldehyde and ammonia. Acetaldehyde is then oxidized by acetaldehyde dehydrogenase in the presence of NAD⁺ and Coenzyme A to form acetyl-CoA, a core metabolic intermediate that feeds directly into the TCA cycle or glycolysis via the acetyl-CoA.